Cardiolipin Biosynthesis CL(18:2(9Z,12Z)/18:1(9Z)/18:2(9Z,12Z)/20:5(5Z,8Z,11Z,14Z,17Z)) (SMP0217468)

Organism: Homo sapiens
Category: Metabolite Pathway / Metabolic

Description
Cardiolipin (CL) is an important component of the inner mitochondrial membrane where it constitutes about 20% of the total lipid composition. It is essential for the optimal function of numerous enzymes that are involved in mitochondrial energy metabolism (Wikipedia). Cardiolipin biosynthesis occurs mainly in the mitochondria, but there also exists an alternative synthesis route for CDP-diacylglycerol that takes place in the endoplasmic reticulum. This second route may supplement this pathway. All membrane-localized enzymes are coloured dark green in the image. First, dihydroxyacetone phosphate (or glycerone phosphate) from glycolysis is used by the cytosolic enzyme glycerol-3-phosphate dehydrogenase [NAD(+)] to synthesize sn-glycerol 3-phosphate. Second, the mitochondrial outer membrane enzyme glycerol-3-phosphate acyltransferase esterifies an acyl-group to the sn-1 position of sn-glycerol 3-phosphate to form 1-acyl-sn-glycerol 3-phosphate (lysophosphatidic acid or LPA). Third, the enzyme 1-acyl-sn-glycerol-3-phosphate acyltransferase converts LPA into phosphatidic acid (PA or 1,2-diacyl-sn-glycerol 3-phosphate) by esterifying an acyl-group to the sn-2 position of the glycerol backbone. PA is then transferred to the inner mitochondrial membrane to continue cardiolipin synthesis. Fourth, magnesium-dependent phosphatidate cytidylyltransferase catalyzes the conversion of PA into CDP-diacylglycerol. Fifth, CDP-diacylglycerol--glycerol-3-phosphate 3-phosphatidyltransferase synthesizes phosphatidylglycerophosphate (PGP). Sixth, phosphatidylglycerophosphatase and protein-tyrosine phosphatase dephosphorylates PGP to form phosphatidylglycerol (PG). Last, cardiolipin synthase catalyzes the synthesis of cardiolipin by transferring a phosphatidyl group from a second CDP-diacylglycerol to PG. It requires a divalent metal cation cofactor.

References
PMID 16678169, PMID 21173190, PMID 22409430, PMID 18238778, PMID 16460752, PMID 24549054, PMID 7772607, PMID 14702039, PMID 17974005